A KEGG organism pathway
Organism: Asticcacaulis excentricus (Prokaryotes > Bacteria > Alphaproteobacteria > Asticcacaulis) (part 1 of 2)
The steps and any description are KEGG's general ones. This genome's genes are matched to them by orthology.

## Reaction sequence 1
1) 5-Phospho-alpha-D-ribose 1-diphosphate <=> 1-(5-Phospho-D-ribosyl)-ATP. 1-(5-Phospho-D-ribosyl)-ATP + Diphosphate <=> ATP + 5-Phospho-alpha-D-ribose 1-diphosphate (R01071, EC 2.4.2.17). Catalysed by ATP phosphoribosyltransferase: Astex_0818.
2) 1-(5-Phospho-D-ribosyl)-ATP <=> Phosphoribosyl-AMP. 1-(5-Phospho-D-ribosyl)-ATP + H2O <=> Phosphoribosyl-AMP + Diphosphate (R04035, EC 3.6.1.31). Catalysed by phosphoribosyl-AMP cyclohydrolase / phosphoribosyl-ATP pyrophosphohydrolase: Astex_0812.
3) Phosphoribosyl-AMP <=> 5-(5-Phospho-D-ribosylaminoformimino)-1-(5-phosphoribosyl)-imidazole-4-carboxamide. Phosphoribosyl-AMP + H2O <=> 5-(5-Phospho-D-ribosylaminoformimino)-1-(5-phosphoribosyl)-imidazole-4-carboxamide (R04037, EC 3.5.4.19). Catalysed by phosphoribosyl-AMP cyclohydrolase / phosphoribosyl-ATP pyrophosphohydrolase: Astex_0812.
4) 5-(5-Phospho-D-ribosylaminoformimino)-1-(5-phosphoribosyl)-imidazole-4-carboxamide <=> N-(5'-Phospho-D-1'-ribulosylformimino)-5-amino-1-(5''-phospho-D-ribosyl)-4-imidazolecarboxamide (R04640, EC 5.3.1.16). Catalysed by phosphoribosylformimino-5-aminoimidazole carboxamide ribotide isomerase: Astex_0814.
5) N-(5'-Phospho-D-1'-ribulosylformimino)-5-amino-1-(5''-phospho-D-ribosyl)-4-imidazolecarboxamide <=> D-erythro-1-(Imidazol-4-yl)glycerol 3-phosphate. N-(5'-Phospho-D-1'-ribulosylformimino)-5-amino-1-(5''-phospho-D-ribosyl)-4-imidazolecarboxamide + L-Glutamine <=> D-erythro-1-(Imidazol-4-yl)glycerol 3-phosphate + 1-(5'-Phosphoribosyl)-5-amino-4-imidazolecarboxamide + L-Glutamate (R04558, EC 4.3.2.10). Catalysed by imidazole glycerol-phosphate synthase subunit HisF: Astex_0813; imidazole glycerol-phosphate synthase subunit HisH: Astex_0815.
6) D-erythro-1-(Imidazol-4-yl)glycerol 3-phosphate <=> 3-(Imidazol-4-yl)-2-oxopropyl phosphate. D-erythro-1-(Imidazol-4-yl)glycerol 3-phosphate <=> 3-(Imidazol-4-yl)-2-oxopropyl phosphate + H2O (R03457, EC 4.2.1.19). Catalysed by imidazoleglycerol-phosphate dehydratase / histidinol-phosphatase: Astex_0816.
7) 3-(Imidazol-4-yl)-2-oxopropyl phosphate <=> L-Histidinol phosphate. L-Histidinol phosphate + 2-Oxoglutarate <=> 3-(Imidazol-4-yl)-2-oxopropyl phosphate + L-Glutamate (R03243, EC 2.6.1.9). Catalysed by histidinol-phosphate aminotransferase: Astex_0491.
8) L-Histidinol phosphate <=> L-Histidinol. L-Histidinol phosphate + H2O <=> L-Histidinol + Orthophosphate (R03013, EC 3.1.3.15). Catalysed by imidazoleglycerol-phosphate dehydratase / histidinol-phosphatase: Astex_0816.
9) L-Histidinol <=> L-Histidinal. L-Histidinol + NAD+ <=> L-Histidinal + NADH + H+ (R03012, EC 1.1.1.23). Catalysed by histidinol dehydrogenase: Astex_0817.
10) L-Histidinal <=> L-Histidine. L-Histidinal + H2O + NAD+ <=> L-Histidine + NADH + H+ (R01163, EC 1.1.1.23). Catalysed by histidinol dehydrogenase: Astex_0817.

## Reaction sequence 2
1) Phosphoenolpyruvate + D-Erythrose 4-phosphate <=> 2-Dehydro-3-deoxy-D-arabino-heptonate 7-phosphate. Phosphoenolpyruvate + D-Erythrose 4-phosphate + H2O <=> 2-Dehydro-3-deoxy-D-arabino-heptonate 7-phosphate + Orthophosphate (R01826, EC 2.5.1.54). Catalysed by 3-deoxy-7-phosphoheptulonate synthase: Astex_1512.
2) 2-Dehydro-3-deoxy-D-arabino-heptonate 7-phosphate <=> 3-Dehydroquinate. 2-Dehydro-3-deoxy-D-arabino-heptonate 7-phosphate <=> 3-Dehydroquinate + Orthophosphate (R03083, EC 4.2.3.4). Catalysed by 3-dehydroquinate synthase: Astex_3451.
3) 3-Dehydroquinate <=> 3-Dehydroshikimate. 3-Dehydroquinate <=> 3-Dehydroshikimate + H2O (R03084, EC 4.2.1.10). Catalysed by 3-dehydroquinate dehydratase II: Astex_3005.
4) 3-Dehydroshikimate <=> Shikimate. Shikimate + NADP+ <=> 3-Dehydroshikimate + NADPH + H+ (R02413, EC 1.1.1.25). Catalysed by shikimate dehydrogenase: Astex_0150.
5) Shikimate <=> Shikimate 3-phosphate. ATP + Shikimate <=> ADP + Shikimate 3-phosphate (R02412, EC 2.7.1.71). Catalysed by shikimate kinase: Astex_3452.
6) Shikimate 3-phosphate <=> 5-O-(1-Carboxyvinyl)-3-phosphoshikimate. Phosphoenolpyruvate + Shikimate 3-phosphate <=> Orthophosphate + 5-O-(1-Carboxyvinyl)-3-phosphoshikimate (R03460, EC 2.5.1.19). Catalysed by 3-phosphoshikimate 1-carboxyvinyltransferase: Astex_1936.
7) 5-O-(1-Carboxyvinyl)-3-phosphoshikimate <=> Chorismate. 5-O-(1-Carboxyvinyl)-3-phosphoshikimate <=> Chorismate + Orthophosphate (R01714, EC 4.2.3.5). Catalysed by chorismate synthase: Astex_3481.

## Reaction sequence 3
1) Chorismate <=> Anthranilate. Chorismate + Ammonia <=> Anthranilate + Pyruvate + H2O (R00985, EC 4.1.3.27). Catalysed by anthranilate synthase component I: Astex_2899; anthranilate synthase component II: Astex_2865. Alternatively: Chorismate + L-Glutamine <=> Anthranilate + Pyruvate + L-Glutamate (R00986, EC 4.1.3.27). Catalysed by anthranilate synthase component I: Astex_2899; anthranilate synthase component II: Astex_2865.
2) Anthranilate <=> N-(5-Phospho-D-ribosyl)anthranilate. N-(5-Phospho-D-ribosyl)anthranilate + Diphosphate <=> Anthranilate + 5-Phospho-alpha-D-ribose 1-diphosphate (R01073, EC 2.4.2.18). Catalysed by anthranilate phosphoribosyltransferase: Astex_2864.
3) N-(5-Phospho-D-ribosyl)anthranilate <=> 1-(2-Carboxyphenylamino)-1-deoxy-D-ribulose 5-phosphate (R03509, EC 5.3.1.24). Catalysed by phosphoribosylanthranilate isomerase: Astex_2361.
4) 1-(2-Carboxyphenylamino)-1-deoxy-D-ribulose 5-phosphate <=> Indoleglycerol phosphate. 1-(2-Carboxyphenylamino)-1-deoxy-D-ribulose 5-phosphate <=> Indoleglycerol phosphate + CO2 + H2O (R03508, EC 4.1.1.48). Catalysed by indole-3-glycerol phosphate synthase: Astex_2863.
5) Indoleglycerol phosphate <=> L-Tryptophan. L-Serine + Indoleglycerol phosphate <=> L-Tryptophan + D-Glyceraldehyde 3-phosphate + H2O (R02722, EC 4.2.1.20). Catalysed by tryptophan synthase alpha chain: Astex_2359; tryptophan synthase beta chain: Astex_2360.

## Reaction sequence 4
1) Acetyl-CoA + Oxaloacetate <=> Citrate. Citrate + CoA <=> Acetyl-CoA + H2O + Oxaloacetate (R00351, EC 2.3.3.1, 2.3.3.5). Catalysed by citrate synthase: Astex_2085, Astex_2859; 2-methylcitrate synthase: Astex_1022.
2) Citrate <=> cis-Aconitate. Citrate <=> cis-Aconitate + H2O (R01325, EC 4.2.1.3). Catalysed by aconitate hydratase 2 / 2-methylisocitrate dehydratase: Astex_0448; aconitate hydratase A / 2-methylisocitrate dehydratase: Astex_0445.
3) cis-Aconitate <=> Isocitrate. Isocitrate <=> cis-Aconitate + H2O (R01900, EC 4.2.1.3). Catalysed by aconitate hydratase 2 / 2-methylisocitrate dehydratase: Astex_0448; aconitate hydratase A / 2-methylisocitrate dehydratase: Astex_0445.
4) Isocitrate <=> Glyoxylate. Isocitrate <=> Succinate + Glyoxylate (R00479, EC 4.1.3.1). Catalysed by isocitrate/methylisocitrate lyase: Astex_0457.
5) Acetyl-CoA + Glyoxylate <=> (S)-Malate. (S)-Malate + CoA <=> Acetyl-CoA + H2O + Glyoxylate (R00472, EC 2.3.3.9). Catalysed by malate synthase: Astex_1927.
6) (S)-Malate <=> Oxaloacetate. (S)-Malate + NAD+ <=> Oxaloacetate + NADH + H+ (R00342, EC 1.1.1.37). Catalysed by malate dehydrogenase: Astex_0205.

## Reaction sequence 5
1) L-Aspartate <=> 4-Phospho-L-aspartate. ATP + L-Aspartate <=> ADP + 4-Phospho-L-aspartate (R00480, EC 2.7.2.4). Catalysed by aspartate kinase: Astex_3246.
2) 4-Phospho-L-aspartate <=> L-Aspartate 4-semialdehyde. L-Aspartate 4-semialdehyde + Orthophosphate + NADP+ <=> 4-Phospho-L-aspartate + NADPH + H+ (R02291, EC 1.2.1.11). Catalysed by aspartate-semialdehyde dehydrogenase: Astex_0380, Astex_3013.
3) L-Aspartate 4-semialdehyde <=> L-Homoserine. L-Homoserine + NAD+ <=> L-Aspartate 4-semialdehyde + NADH + H+ (R01773, EC 1.1.1.3). Catalysed by homoserine dehydrogenase: Astex_1172. Alternatively: L-Homoserine + NADP+ <=> L-Aspartate 4-semialdehyde + NADPH + H+ (R01775, EC 1.1.1.3). Catalysed by homoserine dehydrogenase: Astex_1172.
4) L-Homoserine <=> O-Phospho-L-homoserine. ATP + L-Homoserine <=> ADP + O-Phospho-L-homoserine (R01771, EC 2.7.1.39). Catalysed by homoserine kinase type II: Astex_2339.
5) O-Phospho-L-homoserine <=> L-Threonine. O-Phospho-L-homoserine + H2O <=> L-Threonine + Orthophosphate (R01466, EC 4.2.3.1). Catalysed by threonine synthase: Astex_2325.

## Reaction sequence 6
1) L-Valine <=> 3-Methyl-2-oxobutanoic acid. L-Valine + 2-Oxoglutarate <=> 3-Methyl-2-oxobutanoic acid + L-Glutamate (R01214, EC 2.6.1.42). Catalysed by branched-chain amino acid aminotransferase: Astex_0710.
2) 3-Methyl-2-oxobutanoic acid <=> 2-Dehydropantoate. 5,10-Methylenetetrahydrofolate + 3-Methyl-2-oxobutanoic acid + H2O <=> Tetrahydrofolate + 2-Dehydropantoate (R01226, EC 2.1.2.11). Catalysed by 3-methyl-2-oxobutanoate hydroxymethyltransferase: Astex_2695.
3) 2-Dehydropantoate <=> (R)-Pantoate. (R)-Pantoate + NADP+ <=> 2-Dehydropantoate + NADPH + H+ (R02472, EC 1.1.1.169). Catalysed by 2-dehydropantoate 2-reductase: Astex_0802.
4) New starting compound: L-Aspartate <=> beta-Alanine. L-Aspartate <=> beta-Alanine + CO2 (R00489, EC 4.1.1.11). Catalysed by aspartate 1-decarboxylase: Astex_0286.
5) (R)-Pantoate + beta-Alanine <=> Pantothenate. ATP + (R)-Pantoate + beta-Alanine <=> AMP + Diphosphate + Pantothenate (R02473, EC 6.3.2.1). Catalysed by pantoate--beta-alanine ligase: Astex_1497.

## Reaction sequence 7
1) 3-Methyl-2-oxobutanoic acid + Acetyl-CoA <=> alpha-Isopropylmalate. alpha-Isopropylmalate + CoA <=> Acetyl-CoA + 3-Methyl-2-oxobutanoic acid + H2O (R01213, EC 2.3.3.13). Catalysed by 2-isopropylmalate synthase: Astex_0488, Astex_0711, Astex_2152.
2) alpha-Isopropylmalate <=> (2R,3S)-3-Isopropylmalate. alpha-Isopropylmalate <=> 2-Isopropylmaleate + H2O (R03968, EC 4.2.1.33). Catalysed by 3-isopropylmalate/(R)-2-methylmalate dehydratase large subunit: Astex_0709; 3-isopropylmalate/(R)-2-methylmalate dehydratase small subunit: Astex_0708. Then: (2R,3S)-3-Isopropylmalate <=> 2-Isopropylmaleate + H2O (R04001, EC 4.2.1.33). Catalysed by 3-isopropylmalate/(R)-2-methylmalate dehydratase large subunit: Astex_0709; 3-isopropylmalate/(R)-2-methylmalate dehydratase small subunit: Astex_0708.
3) (2R,3S)-3-Isopropylmalate => 4-Methyl-2-oxopentanoate. (2R,3S)-3-Isopropylmalate + NAD+ <=> (2S)-2-Isopropyl-3-oxosuccinate + NADH + H+ (R04426, EC 1.1.1.85). Catalysed by 3-isopropylmalate dehydrogenase: Astex_0707. Then: 4-Methyl-2-oxopentanoate + CO2 <=> (2S)-2-Isopropyl-3-oxosuccinate (R01652). Non-enzymatic.

## Reaction sequence 8
1) D-Glucose 1-phosphate <=> dTDP-glucose. dTTP + D-Glucose 1-phosphate <=> Diphosphate + dTDP-glucose (R02328, EC 2.7.7.24). Catalysed by glucose-1-phosphate thymidylyltransferase: Astex_2258.
2) dTDP-glucose <=> dTDP-4-oxo-6-deoxy-D-glucose. dTDP-glucose <=> dTDP-4-oxo-6-deoxy-D-glucose + H2O (R06513, EC 4.2.1.46). Catalysed by dTDP-glucose 4,6-dehydratase: Astex_2260.
3) dTDP-4-oxo-6-deoxy-D-glucose <=> dTDP-4-dehydro-beta-L-rhamnose (R06514, EC 5.1.3.13). Catalysed by dTDP-4-dehydrorhamnose 3,5-epimerase: Astex_2261.
4) dTDP-4-dehydro-beta-L-rhamnose <=> dTDP-L-rhamnose. dTDP-L-rhamnose + NADP+ <=> dTDP-4-dehydro-beta-L-rhamnose + NADPH + H+ (R02777, EC 1.1.1.133). Catalysed by dTDP-4-dehydrorhamnose reductase: Astex_2259.

## Reaction sequence 9
1) L-Serine <=> O-Acetyl-L-serine. L-Serine + Acetyl-CoA <=> O-Acetyl-L-serine + CoA (R00586, EC 2.3.1.30). Catalysed by serine O-acetyltransferase: Astex_1833.
2) O-Acetyl-L-serine + Hydrogen sulfide <=> L-Cysteine. O-Acetyl-L-serine + Hydrogen sulfide <=> L-Cysteine + Acetate (R00897, EC 2.5.1.47). Catalysed by cysteine synthase: Astex_0618, Astex_1327, Astex_2338.

## Reaction sequence 10
1) Pyruvate <=> (S)-2-Acetolactate. (S)-2-Acetolactate + CO2 <=> 2 Pyruvate (R00226, EC 2.2.1.6). Catalysed by acetolactate synthase I/II/III large subunit: Astex_0713, Astex_2046.
2) (S)-2-Acetolactate <=> 3-Hydroxy-3-methyl-2-oxobutanoic acid (R05071, EC 1.1.1.86). Catalysed by ketol-acid reductoisomerase: Astex_0714, Astex_1731.
3) 3-Hydroxy-3-methyl-2-oxobutanoic acid <=> (R)-2,3-Dihydroxy-3-methylbutanoate. (R)-2,3-Dihydroxy-3-methylbutanoate + NADP+ <=> 3-Hydroxy-3-methyl-2-oxobutanoic acid + NADPH + H+ (R04440, EC 1.1.1.86). Catalysed by ketol-acid reductoisomerase: Astex_0714, Astex_1731.
  Alternative to steps 2-3: (S)-2-Acetolactate => (R)-2,3-Dihydroxy-3-methylbutanoate. (R)-2,3-Dihydroxy-3-methylbutanoate + NADP+ <=> (S)-2-Acetolactate + NADPH + H+ (R04439, EC 1.1.1.86). Catalysed by ketol-acid reductoisomerase: Astex_0714, Astex_1731.
4) (R)-2,3-Dihydroxy-3-methylbutanoate <=> 3-Methyl-2-oxobutanoic acid. (R)-2,3-Dihydroxy-3-methylbutanoate <=> 3-Methyl-2-oxobutanoic acid + H2O (R04441, EC 4.2.1.9). Catalysed by dihydroxy-acid dehydratase: Astex_0717.
5) 3-Methyl-2-oxobutanoic acid <=> L-Valine. Reaction R01214 (Astex_0710), as in step 1 of reaction sequence 6.
6) New starting compound: 2-Oxobutanoate <=> (S)-2-Aceto-2-hydroxybutanoate. Pyruvate + 2-Oxobutanoate <=> (S)-2-Aceto-2-hydroxybutanoate + CO2 (R08648, EC 2.2.1.6). Catalysed by acetolactate synthase I/II/III large subunit: Astex_0713, Astex_2046.
7) (S)-2-Aceto-2-hydroxybutanoate <=> (R)-3-Hydroxy-3-methyl-2-oxopentanoate (R05069, EC 1.1.1.86). Catalysed by ketol-acid reductoisomerase: Astex_0714, Astex_1731.
8) (R)-3-Hydroxy-3-methyl-2-oxopentanoate <=> (R)-2,3-Dihydroxy-3-methylpentanoate. (R)-2,3-Dihydroxy-3-methylpentanoate + NADP+ <=> (R)-3-Hydroxy-3-methyl-2-oxopentanoate + NADPH + H+ (R05068, EC 1.1.1.86). Catalysed by ketol-acid reductoisomerase: Astex_0714, Astex_1731.
9) (R)-2,3-Dihydroxy-3-methylpentanoate <=> (S)-3-Methyl-2-oxopentanoic acid. (R)-2,3-Dihydroxy-3-methylpentanoate <=> (S)-3-Methyl-2-oxopentanoic acid + H2O (R05070, EC 4.2.1.9). Catalysed by dihydroxy-acid dehydratase: Astex_0717.
10) (S)-3-Methyl-2-oxopentanoic acid <=> L-Isoleucine. L-Isoleucine + 2-Oxoglutarate <=> (S)-3-Methyl-2-oxopentanoic acid + L-Glutamate (R02199, EC 2.6.1.42). Catalysed by branched-chain amino acid aminotransferase: Astex_0710.

## Reaction sequence 11 (genes listed for only part of it)
1) L-Glutamate <=> L-Glutamyl-tRNA(Glu). tRNA(Glu) + L-Glutamate + ATP <=> L-Glutamyl-tRNA(Glu) + Diphosphate + AMP (R05578, EC 6.1.1.17). Catalysed by glutamyl-tRNA synthetase: Astex_0579.
2) L-Glutamyl-tRNA(Glu) <=> (S)-4-Amino-5-oxopentanoate. Reaction R04109. No gene is listed for this step.
3) (S)-4-Amino-5-oxopentanoate <=> 5-Aminolevulinate. 5-Aminolevulinate <=> (S)-4-Amino-5-oxopentanoate (R02272, EC 5.4.3.8). Catalysed by glutamate-1-semialdehyde 2,1-aminomutase: Astex_1792.
4) 5-Aminolevulinate <=> Porphobilinogen. 2 5-Aminolevulinate <=> Porphobilinogen + 2 H2O (R00036, EC 4.2.1.24). Catalysed by porphobilinogen synthase: Astex_2949.
5) Porphobilinogen <=> Hydroxymethylbilane. 4 Porphobilinogen + H2O <=> Hydroxymethylbilane + 4 Ammonia (R00084, EC 2.5.1.61). Catalysed by hydroxymethylbilane synthase: Astex_0745.
6) Hydroxymethylbilane <=> Uroporphyrinogen III. Hydroxymethylbilane <=> Uroporphyrinogen III + H2O (R03165, EC 4.2.1.75). Catalysed by uroporphyrinogen-III synthase: Astex_0744.
7) Uroporphyrinogen III <=> Coproporphyrinogen III. Uroporphyrinogen III <=> Coproporphyrinogen III + 4 CO2 (R03197, EC 4.1.1.37). Catalysed by uroporphyrinogen decarboxylase: Astex_0146.
8) Coproporphyrinogen III <=> Protoporphyrinogen IX. Coproporphyrinogen III + Oxygen <=> Protoporphyrinogen IX + 2 CO2 + 2 H2O (R03220, EC 1.3.3.3). Catalysed by coproporphyrinogen III oxidase: Astex_1139. Alternatively: Coproporphyrinogen III + 2 S-Adenosyl-L-methionine <=> Protoporphyrinogen IX + 2 CO2 + 2 L-Methionine + 2 5'-Deoxyadenosine (R06895, EC 1.3.98.3). Catalysed by oxygen-independent coproporphyrinogen III oxidase: Astex_1452.
9) Protoporphyrinogen IX => Protoporphyrin. Protoporphyrinogen IX + 3 Acceptor <=> Protoporphyrin + 3 Reduced acceptor (R12605, EC 1.3.99.-). Catalysed by protoporphyrinogen IX oxidase: Astex_0144.
10) Protoporphyrin <=> Heme. Protoporphyrin + Fe2+ <=> Heme + 2 H+ (R00310, EC 4.98.1.1). Catalysed by protoporphyrin/coproporphyrin ferrochelatase: Astex_0145.

## Reaction sequence 12 (genes listed for only part of it)
1) GTP <=> 2,5-Diamino-6-(5-phospho-D-ribosylamino)pyrimidin-4(3H)-one. GTP + 4 H2O <=> Formate + 2,5-Diamino-6-(5-phospho-D-ribosylamino)pyrimidin-4(3H)-one + 2 Orthophosphate (R00425, EC 3.5.4.25). Catalysed by 3,4-dihydroxy 2-butanone 4-phosphate synthase / GTP cyclohydrolase II: Astex_2939.
2) 2,5-Diamino-6-(5-phospho-D-ribosylamino)pyrimidin-4(3H)-one <=> 5-Amino-6-(5'-phosphoribosylamino)uracil. 2,5-Diamino-6-(5-phospho-D-ribosylamino)pyrimidin-4(3H)-one + H2O <=> 5-Amino-6-(5'-phosphoribosylamino)uracil + Ammonia (R03459, EC 3.5.4.26). Catalysed by diaminohydroxyphosphoribosylaminopyrimidine deaminase / 5-amino-6-(5-phosphoribosylamino)uracil reductase: Astex_2941.
3) 5-Amino-6-(5'-phosphoribosylamino)uracil <=> 5-Amino-6-(5'-phospho-D-ribitylamino)uracil. 5-Amino-6-(5'-phospho-D-ribitylamino)uracil + NADP+ <=> 5-Amino-6-(5'-phosphoribosylamino)uracil + NADPH + H+ (R03458, EC 1.1.1.193). Catalysed by diaminohydroxyphosphoribosylaminopyrimidine deaminase / 5-amino-6-(5-phosphoribosylamino)uracil reductase: Astex_2941.
4) 5-Amino-6-(5'-phospho-D-ribitylamino)uracil <=> 5-Amino-6-(1-D-ribitylamino)uracil. Reaction R07280. No gene is listed for this step.
5) New starting compound: D-Ribulose 5-phosphate <=> L-3,4-Dihydroxybutan-2-one 4-phosphate. D-Ribulose 5-phosphate <=> L-3,4-Dihydroxybutan-2-one 4-phosphate + Formate (R07281, EC 4.1.99.12). Catalysed by 3,4-dihydroxy 2-butanone 4-phosphate synthase / GTP cyclohydrolase II: Astex_2939.
6) 5-Amino-6-(1-D-ribitylamino)uracil + L-3,4-Dihydroxybutan-2-one 4-phosphate <=> 6,7-Dimethyl-8-(D-ribityl)lumazine. 5-Amino-6-(1-D-ribitylamino)uracil + L-3,4-Dihydroxybutan-2-one 4-phosphate <=> 6,7-Dimethyl-8-(D-ribityl)lumazine + 2 H2O + Orthophosphate (R04457, EC 2.5.1.78). Catalysed by 6,7-dimethyl-8-ribityllumazine synthase: Astex_2938.
7) 6,7-Dimethyl-8-(D-ribityl)lumazine <=> Riboflavin. 2 6,7-Dimethyl-8-(D-ribityl)lumazine <=> Riboflavin + 5-Amino-6-(1-D-ribitylamino)uracil (R00066, EC 2.5.1.9). Catalysed by riboflavin synthase: Astex_2940.
8) Riboflavin <=> FMN. ATP + Riboflavin <=> ADP + FMN (R00549, EC 2.7.1.26). Catalysed by riboflavin kinase / FMN adenylyltransferase: Astex_3492.
9) FMN <=> FAD. ATP + FMN <=> Diphosphate + FAD (R00161, EC 2.7.7.2). Catalysed by riboflavin kinase / FMN adenylyltransferase: Astex_3492.

## Reaction sequence 13 (genes listed for only part of it)
1) D-Glyceraldehyde 3-phosphate + Pyruvate <=> 1-Deoxy-D-xylulose 5-phosphate. Pyruvate + D-Glyceraldehyde 3-phosphate <=> 1-Deoxy-D-xylulose 5-phosphate + CO2 (R05636, EC 2.2.1.7). Catalysed by 1-deoxy-D-xylulose-5-phosphate synthase: Astex_1401.
2) 1-Deoxy-D-xylulose 5-phosphate <=> 2-C-Methyl-D-erythritol 4-phosphate. 2-C-Methyl-D-erythritol 4-phosphate + NADP+ <=> 1-Deoxy-D-xylulose 5-phosphate + NADPH + H+ (R05688, EC 1.1.1.267). Catalysed by 1-deoxy-D-xylulose-5-phosphate reductoisomerase: Astex_2849.
3) 2-C-Methyl-D-erythritol 4-phosphate <=> 4-(Cytidine 5'-diphospho)-2-C-methyl-D-erythritol. 2-C-Methyl-D-erythritol 4-phosphate + CTP <=> 4-(Cytidine 5'-diphospho)-2-C-methyl-D-erythritol + Diphosphate (R05633, EC 2.7.7.60). Catalysed by 2-C-methyl-D-erythritol 4-phosphate cytidylyltransferase / 2-C-methyl-D-erythritol 2,4-cyclodiphosphate synthase: Astex_2873.
4) 4-(Cytidine 5'-diphospho)-2-C-methyl-D-erythritol <=> 2-Phospho-4-(cytidine 5'-diphospho)-2-C-methyl-D-erythritol. 4-(Cytidine 5'-diphospho)-2-C-methyl-D-erythritol + ATP <=> 2-Phospho-4-(cytidine 5'-diphospho)-2-C-methyl-D-erythritol + ADP (R05634, EC 2.7.1.148). Catalysed by 4-diphosphocytidyl-2-C-methyl-D-erythritol kinase: Astex_3124.
5) 2-Phospho-4-(cytidine 5'-diphospho)-2-C-methyl-D-erythritol <=> 2-C-Methyl-D-erythritol 2,4-cyclodiphosphate. 2-Phospho-4-(cytidine 5'-diphospho)-2-C-methyl-D-erythritol <=> 2-C-Methyl-D-erythritol 2,4-cyclodiphosphate + CMP (R05637, EC 4.6.1.12). Catalysed by 2-C-methyl-D-erythritol 4-phosphate cytidylyltransferase / 2-C-methyl-D-erythritol 2,4-cyclodiphosphate synthase: Astex_2873.
6) 2-C-Methyl-D-erythritol 2,4-cyclodiphosphate <=> 1-Hydroxy-2-methyl-2-butenyl 4-diphosphate. 2-C-Methyl-D-erythritol 2,4-cyclodiphosphate + 2 Reduced ferredoxin <=> 1-Hydroxy-2-methyl-2-butenyl 4-diphosphate + H2O + 2 Oxidized ferredoxin (R08689, EC 1.17.7.1). Catalysed by (E)-4-hydroxy-3-methylbut-2-enyl-diphosphate synthase: Astex_0910. Alternatively: 1-Hydroxy-2-methyl-2-butenyl 4-diphosphate + H2O + Oxidized flavodoxin <=> 2-C-Methyl-D-erythritol 2,4-cyclodiphosphate + Reduced flavodoxin (R10859, EC 1.17.7.3). Catalysed by (E)-4-hydroxy-3-methylbut-2-enyl-diphosphate synthase: Astex_0910.
7) 1-Hydroxy-2-methyl-2-butenyl 4-diphosphate <=> Isopentenyl diphosphate. 1-Hydroxy-2-methyl-2-butenyl 4-diphosphate + 2 Reduced ferredoxin + 2 H+ <=> Isopentenyl diphosphate + 2 Oxidized ferredoxin + H2O (R05884, EC 1.17.7.4). Catalysed by 4-hydroxy-3-methylbut-2-en-1-yl diphosphate reductase: Astex_1567.
8) Isopentenyl diphosphate <=> Dimethylallyl diphosphate. Reaction R01123. No gene is listed for this step.

## Reaction sequence 14 (genes listed for only part of it)
1) L-Aspartate <=> 4-Phospho-L-aspartate. Reaction R00480 (Astex_3246), as in step 1 of reaction sequence 5.
2) 4-Phospho-L-aspartate <=> L-Aspartate 4-semialdehyde. Reaction R02291 (Astex_0380, Astex_3013), as in step 2 of reaction sequence 5.
3) L-Aspartate 4-semialdehyde <=> (2S,4S)-4-Hydroxy-2,3,4,5-tetrahydrodipicolinate. L-Aspartate 4-semialdehyde + Pyruvate <=> (2S,4S)-4-Hydroxy-2,3,4,5-tetrahydrodipicolinate + H2O (R10147, EC 4.3.3.7). Catalysed by 4-hydroxy-tetrahydrodipicolinate synthase: Astex_2972.
4) (2S,4S)-4-Hydroxy-2,3,4,5-tetrahydrodipicolinate <=> 2,3,4,5-Tetrahydrodipicolinate. 2,3,4,5-Tetrahydrodipicolinate + NAD+ + H2O <=> (2S,4S)-4-Hydroxy-2,3,4,5-tetrahydrodipicolinate + NADH + H+ (R04198, EC 1.17.1.8). Catalysed by 4-hydroxy-tetrahydrodipicolinate reductase: Astex_0058. Alternatively: 2,3,4,5-Tetrahydrodipicolinate + NADP+ + H2O <=> (2S,4S)-4-Hydroxy-2,3,4,5-tetrahydrodipicolinate + NADPH + H+ (R04199, EC 1.17.1.8). Catalysed by 4-hydroxy-tetrahydrodipicolinate reductase: Astex_0058.
5) 2,3,4,5-Tetrahydrodipicolinate <=> LL-2,6-Diaminoheptanedioate. Reaction R07613. No gene is listed for this step.
6) LL-2,6-Diaminoheptanedioate <=> meso-2,6-Diaminoheptanedioate (R02735, EC 5.1.1.7). Catalysed by diaminopimelate epimerase: Astex_0267.
7) meso-2,6-Diaminoheptanedioate <=> L-Lysine. meso-2,6-Diaminoheptanedioate <=> L-Lysine + CO2 (R00451, EC 4.1.1.20). Catalysed by diaminopimelate decarboxylase: Astex_0505.

## Reaction sequence 15 (genes listed for only part of it)
1) Chorismate <=> 4-Hydroxybenzoate. Reaction R01302. No gene is listed for this step.
2) 4-Hydroxybenzoate + all-trans-Polyprenyl diphosphate <=> 4-Hydroxy-3-polyprenylbenzoate. all-trans-Polyprenyl diphosphate + 4-Hydroxybenzoate <=> 4-Hydroxy-3-polyprenylbenzoate + Diphosphate (R05000, EC 2.5.1.39). Catalysed by 4-hydroxybenzoate polyprenyltransferase: Astex_1587.
3) 4-Hydroxy-3-polyprenylbenzoate <=> 2-Polyprenylphenol. 2-Polyprenylphenol + CO2 <=> 4-Hydroxy-3-polyprenylbenzoate (R04985, EC 4.1.1.98). Catalysed by 4-hydroxy-3-polyprenylbenzoate decarboxylase: Astex_3203; flavin prenyltransferase: Astex_1705.
4) 2-Polyprenylphenol <=> 2-Polyprenyl-6-hydroxyphenol. Reaction R08768. No gene is listed for this step.
5) 2-Polyprenyl-6-hydroxyphenol <=> 2-Polyprenyl-6-methoxyphenol. 2-Polyprenyl-6-hydroxyphenol + S-Adenosyl-L-methionine <=> 2-Polyprenyl-6-methoxyphenol + S-Adenosyl-L-homocysteine (R08769, EC 2.1.1.222). Catalysed by 2-polyprenyl-6-hydroxyphenyl methylase / 3-demethylubiquinone-9 3-methyltransferase: Astex_3245.
6) 2-Polyprenyl-6-methoxyphenol <=> 2-Methoxy-6-all-trans-polyprenyl-1,4-benzoquinol. 2-Polyprenyl-6-methoxyphenol + Oxygen <=> 2-Methoxy-6-all-trans-polyprenyl-1,4-benzoquinol + H2O (R12658, EC 1.14.13.-). Catalysed by 2-octaprenyl-6-methoxyphenol hydroxylase: Astex_2313.
7) 2-Methoxy-6-all-trans-polyprenyl-1,4-benzoquinol <=> 5-Methoxy-2-methyl-3-(all-trans-polyprenyl)benzene-1,4-diol. S-Adenosyl-L-methionine + 2-Methoxy-6-all-trans-polyprenyl-1,4-benzoquinol <=> S-Adenosyl-L-homocysteine + 5-Methoxy-2-methyl-3-(all-trans-polyprenyl)benzene-1,4-diol (R09737, EC 2.1.1.201). Catalysed by demethylmenaquinone methyltransferase / 2-methoxy-6-polyprenyl-1,4-benzoquinol methylase: Astex_0067.
8) 5-Methoxy-2-methyl-3-(all-trans-polyprenyl)benzene-1,4-diol <=> 3-Demethylubiquinol. 5-Methoxy-2-methyl-3-(all-trans-polyprenyl)benzene-1,4-diol + Reduced acceptor + Oxygen <=> 3-Demethylubiquinol + Acceptor + H2O (R12067, EC 1.14.99.60). Catalysed by 3-demethoxyubiquinol 3-hydroxylase: Astex_0733, Astex_0978.
9) 3-Demethylubiquinol <=> Ubiquinol. S-Adenosyl-L-methionine + 3-Demethylubiquinol <=> S-Adenosyl-L-homocysteine + Ubiquinol (R12657, EC 2.1.1.64). Catalysed by 2-polyprenyl-6-hydroxyphenyl methylase / 3-demethylubiquinone-9 3-methyltransferase: Astex_3245.

## Reaction sequence 16 (genes listed for only part of it)
1) L-Glutamyl-tRNA(Glu) <=> (S)-4-Amino-5-oxopentanoate. Reaction R04109. No gene is listed for this step.
2) (S)-4-Amino-5-oxopentanoate <=> 5-Aminolevulinate. Reaction R02272 (Astex_1792), as in step 3 of reaction sequence 11.
3) 5-Aminolevulinate <=> Porphobilinogen. Reaction R00036 (Astex_2949), as in step 4 of reaction sequence 11.
4) Porphobilinogen <=> Hydroxymethylbilane. Reaction R00084 (Astex_0745), as in step 5 of reaction sequence 11.
5) Hydroxymethylbilane <=> Uroporphyrinogen III. Reaction R03165 (Astex_0744), as in step 6 of reaction sequence 11.
6) Uroporphyrinogen III <=> Precorrin 2. 2 S-Adenosyl-L-methionine + Uroporphyrinogen III <=> 2 S-Adenosyl-L-homocysteine + Precorrin 2 (R03194, EC 2.1.1.107). Catalysed by uroporphyrin-III C-methyltransferase / precorrin-2 dehydrogenase / sirohydrochlorin ferrochelatase: Astex_2101.
7) Precorrin 2 <=> Sirohydrochlorin. Precorrin 2 + NAD+ <=> Sirohydrochlorin + NADH + H+ (R03947, EC 1.3.1.76). Catalysed by uroporphyrin-III C-methyltransferase / precorrin-2 dehydrogenase / sirohydrochlorin ferrochelatase: Astex_2101.
8) Sirohydrochlorin <=> Siroheme. Siroheme + 2 H+ <=> Fe2+ + Sirohydrochlorin (R02864, EC 4.99.1.4). Catalysed by uroporphyrin-III C-methyltransferase / precorrin-2 dehydrogenase / sirohydrochlorin ferrochelatase: Astex_2101.

## Reaction sequence 17 (genes listed for only part of it)
1) Ammonia <=> L-Glutamine. ATP + L-Glutamate + Ammonia <=> ADP + Orthophosphate + L-Glutamine (R00253, EC 6.3.1.2). Catalysed by glutamine synthetase: Astex_1015, Astex_1791, Astex_2777.
2) L-Glutamine <=> Carbamoyl phosphate. 2 ATP + L-Glutamine + HCO3- + H2O <=> 2 ADP + Orthophosphate + L-Glutamate + Carbamoyl phosphate (R00575, EC 6.3.5.5). Catalysed by carbamoyl-phosphate synthase large subunit: Astex_1921; carbamoyl-phosphate synthase small subunit: Astex_1920.
3) Carbamoyl phosphate <=> L-Citrulline. Carbamoyl phosphate + L-Ornithine <=> Orthophosphate + L-Citrulline (R01398, EC 2.1.3.3). Catalysed by ornithine carbamoyltransferase: Astex_0521.
4) L-Citrulline <=> N-(L-Arginino)succinate. ATP + L-Citrulline + L-Aspartate <=> AMP + Diphosphate + N-(L-Arginino)succinate (R01954, EC 6.3.4.5). Catalysed by argininosuccinate synthase: Astex_0007.
5) N-(L-Arginino)succinate <=> L-Arginine. N-(L-Arginino)succinate <=> Fumarate + L-Arginine (R01086, EC 4.3.2.1). Catalysed by argininosuccinate lyase: Astex_0503.
6) L-Arginine <=> CO2 + Ammonia. Reaction R13308. No gene is listed for this step.

## Reaction sequence 18 (genes listed for only part of it)
1) Chorismate <=> Prephenate. Reaction R01715. No gene is listed for this step.
2) Prephenate <=> Phenylpyruvate. Prephenate <=> Phenylpyruvate + H2O + CO2 (R01373, EC 4.2.1.51). Catalysed by prephenate dehydratase: Astex_0439.
3) Phenylpyruvate <=> L-Phenylalanine. L-Phenylalanine + 2-Oxoglutarate <=> Phenylpyruvate + L-Glutamate (R00694, EC 2.6.1.1, 2.6.1.57, 2.6.1.9). Catalysed by aspartate aminotransferase: Astex_0865; histidinol-phosphate aminotransferase: Astex_0491; aromatic-amino-acid transaminase: Astex_3299.

## Reaction sequence 19 (genes listed for only part of it)
1) Dimethylallyl diphosphate + Isopentenyl diphosphate <=> Geranyl diphosphate. Dimethylallyl diphosphate + Isopentenyl diphosphate <=> Diphosphate + Geranyl diphosphate (R01658, EC 2.5.1.1). Catalysed by farnesyl diphosphate synthase: Astex_1402.
2) Geranyl diphosphate + Isopentenyl diphosphate <=> trans,trans-Farnesyl diphosphate. Geranyl diphosphate + Isopentenyl diphosphate <=> Diphosphate + trans,trans-Farnesyl diphosphate (R02003, EC 2.5.1.10). Catalysed by farnesyl diphosphate synthase: Astex_1402.
3) trans,trans-Farnesyl diphosphate + Isopentenyl diphosphate <=> Geranylgeranyl diphosphate. Reaction R02061. No gene is listed for this step.

## Further reactions
  Geranylgeranyl diphosphate <=> Prephytoene diphosphate. 2 Geranylgeranyl diphosphate <=> Diphosphate + Prephytoene diphosphate (R02065, EC 2.5.1.32). Catalysed by 15-cis-phytoene synthase: Astex_1241.
  Prephytoene diphosphate <=> 15-cis-Phytoene. Prephytoene diphosphate <=> Diphosphate + 15-cis-Phytoene (R04218, EC 2.5.1.32). Catalysed by 15-cis-phytoene synthase: Astex_1241.
  Acetyl-CoA <=> Acetoacetyl-CoA. 2 Acetyl-CoA <=> CoA + Acetoacetyl-CoA (R00238, EC 2.3.1.9). Catalysed by acetyl-CoA C-acetyltransferase: Astex_0841, Astex_1020, Astex_1078.
  trans-Anhydromevalonate 5-phosphate <=> Isopentenyl phosphate. trans-Anhydromevalonate 5-phosphate <=> Isopentenyl phosphate + CO2 (R12895, EC 4.1.1.126). Catalysed by flavin prenyltransferase: Astex_1705.
  2-Phosphoglycolate <=> Glycolate. 2-Phosphoglycolate + H2O <=> Glycolate + Orthophosphate (R01334, EC 3.1.3.18). Catalysed by phosphoglycolate phosphatase: Astex_1517, Astex_2924, Astex_3146.
  Hydrogen peroxide <=> Oxygen. 2 Hydrogen peroxide <=> Oxygen + 2 H2O (R00009, EC 1.11.1.6). Catalysed by catalase: Astex_0553, Astex_1090, Astex_1454.
  Glycine <=> L-Serine. 5,10-Methylenetetrahydrofolate + Glycine + H2O <=> Tetrahydrofolate + L-Serine (R00945, EC 2.1.2.1). Catalysed by glycine hydroxymethyltransferase: Astex_2943.
  Hydroxypyruvate <=> D-Glycerate. D-Glycerate + NAD+ <=> Hydroxypyruvate + NADH + H+ (R01388, EC 1.1.1.26, 1.1.1.81). Catalysed by glyoxylate reductase: Astex_0779; glyoxylate/hydroxypyruvate reductase: Astex_2551.
  Hydroxypyruvate <=> D-Glycerate. D-Glycerate + NADP+ <=> Hydroxypyruvate + NADPH + H+ (R01392, EC 1.1.1.79, 1.1.1.81). Catalysed by glyoxylate/hydroxypyruvate reductase: Astex_2551.
  D-Glycerate <=> 3-Phospho-D-glycerate. ATP + D-Glycerate <=> ADP + 3-Phospho-D-glycerate (R01514, EC 2.7.1.31). Catalysed by D-glycerate 3-kinase: Astex_3564.
  Glycine <=> Ammonia. Glycine + Tetrahydrofolate + NAD+ <=> 5,10-Methylenetetrahydrofolate + Ammonia + CO2 + NADH + H+ (R01221, EC 1.4.1.27). Catalysed by glycine cleavage system P protein (glycine dehydrogenase): Astex_1561; dihydrolipoyl dehydrogenase: Astex_0242, Astex_2918; glycine cleavage system T protein (aminomethyltransferase): Astex_1563; glycine cleavage system H protein: Astex_1562.
  Demethylmenaquinol <=> Menaquinol. Demethylmenaquinol + S-Adenosyl-L-methionine <=> Menaquinol + S-Adenosyl-L-homocysteine (R09736, EC 2.1.1.163). Catalysed by demethylmenaquinone methyltransferase / 2-methoxy-6-polyprenyl-1,4-benzoquinol methylase: Astex_0067.
  D-Fructose 6-phosphate <=> D-Mannose 6-phosphate. D-Mannose 6-phosphate <=> D-Fructose 6-phosphate (R00772, EC 5.3.1.8). Catalysed by mannose-1-phosphate guanylyltransferase / mannose-6-phosphate isomerase: Astex_2226; mannose-6-phosphate isomerase: Astex_2290.
  D-Mannose 6-phosphate <=> D-Mannose 1-phosphate (R01818, EC 5.4.2.8). Catalysed by phosphomannomutase / phosphoglucomutase: Astex_2310.
  D-Mannose 1-phosphate <=> GDP-mannose. GTP + D-Mannose 1-phosphate <=> Diphosphate + GDP-mannose (R00885, EC 2.7.7.13). Catalysed by mannose-1-phosphate guanylyltransferase / mannose-6-phosphate isomerase: Astex_2226.
  L-Galactose <=> L-Galactono-1,4-lactone. L-Galactose + NAD+ <=> L-Galactono-1,4-lactone + NADH + H+ (R07675, EC 1.1.1.122). Catalysed by D-threo-aldose 1-dehydrogenase: Astex_1902.
  Glycine <=> 5-Aminolevulinate. Succinyl-CoA + Glycine <=> 5-Aminolevulinate + CoA + CO2 (R00830, EC 2.3.1.37). Catalysed by 5-aminolevulinate synthase: Astex_2947.
  Anthraniloyl-CoA <=> 2-Methylquinolin-4-ol. Anthraniloyl-CoA + 2 Malonyl-CoA <=> 2-Methylquinolin-4-ol + 3 CO2 + 3 CoA (R12049, EC 2.3.1.-). Catalysed by acyl carrier protein: Astex_2149, Astex_2789.
  Indoleglycerol phosphate <=> Indole. Indoleglycerol phosphate <=> Indole + D-Glyceraldehyde 3-phosphate (R02340, EC 4.2.1.20). Catalysed by tryptophan synthase alpha chain: Astex_2359; tryptophan synthase beta chain: Astex_2360.
  L-Methionine <=> S-Adenosyl-L-methionine. Orthophosphate + Diphosphate + S-Adenosyl-L-methionine <=> ATP + L-Methionine + H2O (R00177, EC 2.5.1.6). Catalysed by S-adenosylmethionine synthetase: Astex_0172.
  L-Tryptophan <=> 7-Chloro-L-tryptophan. L-Tryptophan + FADH2 + Cl- + Oxygen + H+ <=> 7-Chloro-L-tryptophan + FAD + 2 H2O (R09570, EC 1.14.19.9). Catalysed by tryptophan 7-halogenase: Astex_0704, Astex_1893, Astex_1894, Astex_1988, Astex_2586, Astex_2721, Astex_3213, Astex_3306, Astex_3307, Astex_3308, Astex_3309, Astex_3326, Astex_3382, Astex_3383, Astex_3384, Astex_3619.
  Prephenate <=> L-Arogenate. Oxaloacetate + L-Arogenate <=> L-Aspartate + Prephenate (R01731, EC 2.6.1.57). Catalysed by aromatic-amino-acid transaminase: Astex_3299.
  L-Arogenate <=> L-Phenylalanine. L-Arogenate <=> L-Phenylalanine + H2O + CO2 (R00691, EC 4.2.1.51). Catalysed by prephenate dehydratase: Astex_0439.
  L-Glutamate + L-Cysteine => gamma-L-Glutamyl-L-cysteine. ATP + L-Glutamate + L-Cysteine <=> ADP + Orthophosphate + gamma-L-Glutamyl-L-cysteine (R00894, EC 6.3.2.2). Catalysed by glutamate---cysteine ligase: Astex_2611.

Name of this pathway: Biosynthesis of secondary metabolites - Asticcacaulis excentricus
KEGG pathway aex01110
Class: Pathway map
